SRR9220350.asm1 (Gibbons-Lab/2021_microbiome_course_data): Glycolysis / Gluconeogenesis
Organism: an organism or community that the file does not name
32 reactions and 60 genes.
The model file names no subsystems; reactions are grouped by the subsystem or pathway that their identifiers have in BiGG, VMH, KEGG or MetaCyc, so a group may be only a fragment of its pathway.

1. 6-phospho-beta-glucosidase, EC 3.2.1.86
   H2O + Salicin 6-phosphate <-> 2-(Hydroxymethyl)phenol + D-Glucose 6-phosphate  (cytosol)
   Genes: k141_143_38

2. Glucose-6-phosphate phosphatase, EC 3.1.3.58, 3.1.3.9
   D-Glucose 6-phosphate + H2O -> D-Glucose + Phosphate  (cytosol)
   Genes: k141_100_18 or k141_140_12 or k141_51_24

3. GalMr_2
   Alpha D-glucose <-> D-Glucose  (cytosol)

4. Hexokinase (D-glucose:ATP), EC 2.7.1.1, 2.7.1.2
   ATP + D-Glucose -> ADP + D-Glucose 6-phosphate + H+  (cytosol)
   Genes: k141_12_6 or k141_13_120 or k141_51_102

5. Glucose-6-phosphate isomerase, EC 5.3.1.9
   D-Glucose 6-phosphate <-> D-Fructose 6-phosphate  (cytosol)
   Genes: k141_168_15

6. Fructose 6-phosphate aldolase, EC 4.1.2
   D-Fructose 6-phosphate <-> Dihydroxyacetone + Glyceraldehyde 3-phosphate  (cytosol)
   Genes: k141_100_21 or k141_147_21

7. Fructose-bisphosphate aldolase, EC 4.1.2.13
   D-Fructose 1,6-bisphosphate <-> Dihydroxyacetone phosphate + Glyceraldehyde 3-phosphate  (cytosol)
   Genes: k141_130_102 or k141_143_63 or k141_188_9 or k141_233_86 or k141_233_87

8. Triose-phosphate isomerase, EC 5.3.1.1
   Dihydroxyacetone phosphate <-> Glyceraldehyde 3-phosphate  (cytosol)
   Genes: k141_143_64 or k141_147_49

9. Glyceraldehyde-3-phosphate dehydrogenase, EC 1.2.1.12, 1.2.1.59
   Glyceraldehyde 3-phosphate + NAD+ + Phosphate <-> 3-Phospho-D-glyceroyl phosphate + H+ + NADH  (cytosol)
   Genes: k141_130_108 or k141_143_65 or k141_85_31

10. Glyceraldehyde-3-phosphate dehydrogenase (NAD(P)+) (phosphorylating), EC 1.2.1.13, 1.2.1.59
   3-Phospho-D-glyceroyl phosphate + H+ + NADPH -> Glyceraldehyde 3-phosphate + NADP+ + Phosphate  (cytosol)
   Genes: k141_143_65

11. GD3P2
   Glyceraldehyde 3-phosphate + H2O + NADP+ -> 3-Phospho-D-glycerate + 2 H+ + NADPH  (cytosol)
   Genes: k141_60_79

12. Phosphoglycerate kinase, EC 2.7.2.3
   3-Phospho-D-glycerate + ATP <-> 3-Phospho-D-glyceroyl phosphate + ADP  (cytosol)
   Genes: k141_143_64

13. Phosphoglycerate mutase, EC 5.4.2.1, 5.4.2.11, 5.4.2.12
   D-Glycerate 2-phosphate <-> 3-Phospho-D-glycerate  (cytosol)
   Genes: k141_202_19 or k141_61_6 or k141_82_52

14. Glucose 6 phosphate isomerase, EC 5.3.1.9
   Beta D glucose 6 phosphate <-> D-Fructose 6-phosphate  (cytosol)
   Genes: k141_168_15

15. Phosphofructokinase, EC 2.7.1.11
   ATP + D-Fructose 6-phosphate -> ADP + D-Fructose 1,6-bisphosphate + H+  (cytosol)
   Genes: k141_130_52 or k141_147_52 or (k141_130_52 and k141_147_52)

16. Fructose-bisphosphatase, EC 3.1.3.11
   D-Fructose 1,6-bisphosphate + H2O -> D-Fructose 6-phosphate + Phosphate  (cytosol)
   Genes: k141_143_73 or k141_146_53 or k141_147_43 or k141_202_103 or k141_220_86 or k141_220_99

17. Glucose-6-phosphateisomerase,glycosome
   Alpha-D-glucose 6 phosphate <-> D-Fructose 6-phosphate  (cytosol)
   Genes: k141_168_15

18. Alcohol dehydrogenase (ethanol, NADP), EC 1.1.1.1, 1.1.1.184, 1.1.1.2, 1.1.1.21, 1.1.1.71
   Ethanol + NADP+ <-> Acetaldehyde + H+ + NADPH  (cytosol)
   Genes: k141_190_28 or k141_220_133 or k141_46_55 or k141_98_16

19. Enolase, EC 4.2.1.11
   D-Glycerate 2-phosphate <-> H2O + Phosphoenolpyruvate  (cytosol)
   Genes: k141_230_1

20. Pyruvate kinase, EC 2.7.1.40
   ADP + H+ + Phosphoenolpyruvate -> ATP + Pyruvate  (cytosol)
   Genes: k141_130_5 or k141_13_144 or k141_88_107

21. L-lactate dehydrogenase, EC 1.1.1.27
   L-Lactate + NAD+ <-> H+ + NADH + Pyruvate  (cytosol)
   Genes: k141_202_12 or k141_95_29

22. Pyruvate dehydrogenase, EC 1.2.1.51, 1.2.4.1, 1.8.1.4, 2.3.1.12
   CoA + NAD+ + Pyruvate -> Acetyl-CoA + CO2 + NADH  (cytosol)
   Genes: k141_35_24 or (k141_35_24 and k141_35_25) or (k141_35_25 and k141_47_6) or (k141_35_26 and k141_8_26) or (k141_35_24 and k141_35_25 and k141_35_26) or (k141_35_26 and k141_47_6 and k141_8_26)

23. Pyruvate-ferredoxin oxidoreductase, EC 1.2.7.1, 1.2.7.11
   CoA + 2 Oxidized ferredoxin + Pyruvate -> Acetyl-CoA + CO2 + 2 Reduced ferredoxin + H+  (cytosol)
   Genes: k141_149_21

24. Phosphoenolpyruvate synthase, EC 2.7.9.2
   ATP + H2O + Pyruvate -> AMP + 2 H+ + Phosphoenolpyruvate + Phosphate  (cytosol)
   Genes: k141_130_31

25. Glucose-1-phosphatase, EC 3.1.3.10
   D-Glucose 1-phosphate + H2O -> D-Glucose + Phosphate  (cytosol)
   Genes: k141_147_85 or k141_202_103 or k141_51_24

26. Glucose-1-phosphatase, EC 3.1.3.10
   D-Glucose 1-phosphate + H2O -> D-Glucose + Phosphate  (periplasm)
   Genes: k141_44_11 or k141_60_67

27. Glycine-cleavage complex, EC 1.8.1.4
   Dihydrolipolprotein H2S2X + NAD+ -> H+ + Lipoylprotein S2X + NADH  (cytosol)
   Genes: k141_35_24 or k141_47_6 or (k141_147_6 and k141_35_24) or (k141_143_40 and k141_143_41 and k141_35_24)

28. Glucose-1-phosphate adenylyltransferase, EC 2.7.7.27
   ATP + D-Glucose 1-phosphate + H+ -> ADPglucose + Diphosphate  (cytosol)
   Genes: k141_13_26 or k141_14_3

29. Glucokinase/hexokinase (glc-A)
   ATP + Alpha D-glucose -> ADP + Alpha-D-glucose 6 phosphate + H+  (cytosol)
   Genes: k141_13_120

30. Phosphoenolpyruvate carboxykinase (GTP), EC 4.1.1.32
   GTP + Oxaloacetate -> CO2 + GDP + Phosphoenolpyruvate  (cytosol)
   Genes: k141_45_65

31. 1,4-alpha-glucan branching enzyme (glycogen -> bglycogen), EC 2.4.1.18
   Glycogen C6H10O5 -> Branching glycogen  (cytosol)
   Genes: k141_14_5

32. Glycogen debranching enzyme (bglycogen -> glycogen), EC 2.4.1.18
   Branching glycogen -> Glycogen C6H10O5  (cytosol)
   Genes: k141_14_4